Purine metabolism in Limosilactobacillus reuteri
Subsystem of Lactobacillus reuteri strain 601g (Tjmoutinho/Lactobacillus), a genome-scale metabolic model of Limosilactobacillus reuteri. It holds 52 reactions and 45 genes.
The model file names no subsystems; reactions are grouped by the subsystem or pathway that their identifiers have in BiGG, VMH, KEGG or MetaCyc, so a group may be only a fragment of its pathway.

1. ATP phosphohydrolase (protein-secreting), EC 3.6.1.15, 3.6.1.3, 3.6.1.5
   H2O + ATP => ADP + Phosphate + H+  (cytosol)
   Genes: 1598_._320_._peg_._1084 or 1598_._320_._peg_._1924

2. inosine:phosphate alpha-D-ribosyltransferase, EC 2.4.2.1, 2.4.2.15
   Phosphate + Inosine <=> HYXN + Ribose 1-phosphate  (cytosol)
   Genes: 1598_._320_._peg_._553

3. IMP:diphosphate phospho-D-ribosyltransferase, EC 2.4.2.8
   PRPP + HYXN => PPi + H+ + IMP  (cytosol)
   Genes: 1598_._320_._peg_._1988 or 1598_._320_._peg_._8

4. IMP:L-aspartate ligase (GDP-forming), EC 6.3.4.4
   GTP + L-Aspartate + IMP => Phosphate + GDP + 2 H+ + Adenylosuccinate  (cytosol)
   Genes: 1598_._320_._peg_._468

5. N6-(1,2-dicarboxyethyl)AMP AMP-lyase (fumarate-forming), EC 4.3.2.2
   Adenylosuccinate <=> AMP + Fumarate  (cytosol)
   Genes: 1598_._320_._peg_._526 or 1598_._320_._peg_._526

6. 1-(5'-Phosphoribosyl)-5-amino-4-(N-succinocarboxamide)-imidazole AMP-lyase, EC 4.3.2.2
   SAICAR <=> H+ + Fumarate + AICAR  (cytosol)
   Genes: 1598_._320_._peg_._526 or 1598_._320_._peg_._526

7. 10-Formyltetrahydrofolate:5'-phosphoribosyl-5-amino-4-imidazolecarboxamide formyltransferase, EC 2.1.2.3
   10-Formyltetrahydrofolate + AICAR <=> Tetrahydrofolate + FAICAR  (cytosol)
   Genes: 1598_._320_._peg_._518 and 1598_._320_._peg_._518

8. 10-Formyltetrahydrofolate:5'-phosphoribosylglycinamide formyltransferase, EC 2.1.2.2
   10-Formyltetrahydrofolate + GAR <=> H+ + Tetrahydrofolate + N-Formyl-GAR  (cytosol)
   Genes: (1598_._320_._peg_._1636 or 1598_._320_._peg_._519) or (1598_._320_._peg_._1636 or 1598_._320_._peg_._519)

9. 5'-Phosphoribosylformylglycinamide:L-glutamine amido-ligase (ADP-forming), EC 6.3.5.3
   H2O + ATP + L-Glutamine + N-Formyl-GAR => ADP + Phosphate + L-Glutamate + H+ + 5'-Phosphoribosylformylglycinamidine  (cytosol)
   Genes: 1598_._320_._peg_._522 and 1598_._320_._peg_._523 and 1598_._320_._peg_._524

10. 2-(Formamido)-N1-(5-phosphoribosyl)acetamidine cyclo-ligase (ADP-forming), EC 6.3.3.1
   ATP + 5'-Phosphoribosylformylglycinamidine <=> ADP + Phosphate + H+ + AIR  (cytosol)
   Genes: 1598_._320_._peg_._520 or 1598_._320_._peg_._520

11. IMP 1,2-hydrolase (decyclizing), EC 2.1.2.3, 3.5.4.10
   H2O + IMP <=> FAICAR  (cytosol)
   Genes: 1598_._320_._peg_._518 and 1598_._320_._peg_._518

12. IMP:NAD+ oxidoreductase, EC 1.1.1.205
   H2O + NAD + IMP <=> NADH + H+ + XMP  (cytosol)
   Genes: 1598_._320_._peg_._551

13. Inosine ribohydrolase, EC 3.2.2.1, 3.2.2.2, 3.2.2.8
   H2O + Inosine <=> D-Ribose + HYXN  (cytosol)
   Genes: 1598_._320_._peg_._1113

14. Adenosine ribohydrolase, EC 3.2.2.1, 3.2.2.7, 3.2.2.8
   H2O + Adenosine <=> D-Ribose + Adenine  (cytosol)
   Genes: 1598_._320_._peg_._1113

15. Xanthosine ribohydrolase, EC 3.2.2.1, 3.2.2.8
   H2O + Xanthosine <=> D-Ribose + XAN  (cytosol)
   Genes: 1598_._320_._peg_._1113

16. Guanosine ribohydrolase, EC 3.2.2.1, 3.2.2.8
   H2O + Guanosine <=> D-Ribose + Guanine  (cytosol)
   Genes: 1598_._320_._peg_._1113

17. guanosine:phosphate alpha-D-ribosyltransferase, EC 2.4.2.1, 2.4.2.15
   Phosphate + Guanosine <=> Guanine + Ribose 1-phosphate  (cytosol)
   Genes: 1598_._320_._peg_._553

18. GMP:diphosphate 5-phospho-alpha-D-ribosyltransferase, EC 2.4.2.22, 2.4.2.7, 2.4.2.8
   PRPP + Guanine => PPi + H+ + GMP  (cytosol)
   Genes: 1598_._320_._peg_._1988 or 1598_._320_._peg_._8

19. inosine-5'-phosphate:NADP+ oxidoreductase (aminating), EC 1.6.6.8, 1.7.1.7
   NADPH + 2 H+ + GMP => NADP + NH3 + IMP  (cytosol)
   Genes: 1598_._320_._peg_._469

20. ATP:GMP phosphotransferase, EC 2.7.4.8
   ATP + H+ + GMP <=> ADP + GDP  (cytosol)
   Genes: (1598_._320_._peg_._1097 or 1598_._320_._peg_._2231) or (1598_._320_._peg_._1097 or 1598_._320_._peg_._2231)

21. Deoxyguanosine:orthophosphate ribosyltransferase, EC 2.4.2.1, 2.4.2.4
   Phosphate + Deoxyguanosine <=> Guanine + deoxyribose-1-phosphate  (cytosol)
   Genes: 1598_._320_._peg_._553

22. Deoxyadenosine:orthophosphate ribosyltransferase, EC 2.4.2.1
   Phosphate + Deoxyadenosine <=> Adenine + deoxyribose-1-phosphate  (cytosol)
   Genes: 1598_._320_._peg_._553

23. AMP:diphosphate phospho-D-ribosyltransferase, EC 2.4.2.7, 2.4.2.8
   PRPP + Adenine => PPi + AMP + H+  (cytosol)
   Genes: 1598_._320_._peg_._287

24. Adenosine:phosphate alpha-D-ribosyltransferase, EC 2.4.2.1
   Phosphate + Adenosine <=> Adenine + Ribose 1-phosphate  (cytosol)
   Genes: 1598_._320_._peg_._553

25. urate-3-ribonucleoside:phosphate D-ribosyltransferase, EC 2.4.2.16
   Phosphate + Urate-3-ribonucleoside <=> Urate + Ribose 1-phosphate  (cytosol)
   Genes: 1598_._320_._peg_._554

26. Xanthosine:orthophosphate ribosyltransferase, EC 2.4.2.-, 2.4.2.1
   Phosphate + Xanthosine <=> XAN + Ribose 1-phosphate  (cytosol)
   Genes: 1598_._320_._peg_._553

27. XMP:pyrophosphate phosphoribosyltransferase, EC 2.4.2.22, 2.4.2.8
   PRPP + XAN => PPi + H+ + XMP  (cytosol)
   Genes: (1598_._320_._peg_._1988 or 1598_._320_._peg_._8) or 1598_._320_._peg_._947

28. Deoxyinosine:orthophosphate ribosyltransferase, EC 2.4.2.1, 2.4.2.4
   Phosphate + Deoxyinosine <=> HYXN + deoxyribose-1-phosphate  (cytosol)
   Genes: 1598_._320_._peg_._553

29. guanosine-3',5'-bis(diphosphate) 3'-diphosphohydrolase, EC 3.1.7.2
   H2O + Guanosine 3',5'-bis(diphosphate) => PPi + GDP  (cytosol)
   Genes: 1598_._320_._peg_._1304

30. ATP:AMP phosphotransferase, EC 2.7.4.3
   ATP + AMP + H+ <=> 2 ADP  (cytosol)
   Genes: 1598_._320_._peg_._962

31. 2'-Deoxyguanosine 5'-triphosphate:oxydized-thioredoxin 2'-oxidoreductase, EC 1.17.4.2
   GTP + trdrd <=> H2O + dGTP + trdox  (cytosol)
   Genes: 1598_._320_._peg_._588

32. ATP:dGDP phosphotransferase, EC 2.7.4.6
   ATP + dGDP <=> ADP + dGTP  (cytosol)
   Genes: 1598_._320_._peg_._1925

33. ATP:deoxyguanosine 5'-phosphotransferase, EC 2.7.1.113
   ATP + Deoxyguanosine <=> ADP + H+ + dGMP  (cytosol)
   Genes: ((1598_._320_._peg_._420 or 1598_._320_._peg_._616) and (1598_._320_._peg_._420 or 1598_._320_._peg_._616)) or (1598_._320_._peg_._420 or 1598_._320_._peg_._616)

34. ATP:(d)GMP phosphotransferase, EC 2.7.4.12, 2.7.4.8
   ATP + H+ + dGMP <=> ADP + dGDP  (cytosol)
   Genes: (1598_._320_._peg_._1097 or 1598_._320_._peg_._2231) or (1598_._320_._peg_._1097 or 1598_._320_._peg_._2231)

35. 5-phosphoribosylamine:diphosphate phospho-alpha-D-ribosyltransferase (glutamate-amidating), EC 2.4.2.14
   H2O + L-Glutamine + PRPP => PPi + L-Glutamate + H+ + 5-Phosphoribosylamine  (cytosol)
   Genes: 1598_._320_._peg_._521

36. 5-Phospho-D-ribosylamine:glycine ligase (ADP-forming), EC 6.3.4.13
   ATP + Glycine + 5-Phosphoribosylamine => ADP + Phosphate + H+ + GAR  (cytosol)
   Genes: 1598_._320_._peg_._517

37. ATP:GDP phosphotransferase, EC 2.7.4.6
   ATP + GDP <=> ADP + GTP  (cytosol)
   Genes: 1598_._320_._peg_._1925

38. 1-(5-Phosphoribosyl)-5-amino-4-carboxyimidazole:L-aspartate ligase (ADP-forming), EC 6.3.2.6
   ATP + L-Aspartate + 5'-Phosphoribosyl-4-carboxy-5-aminoimidazole => ADP + Phosphate + H+ + SAICAR  (cytosol)
   Genes: 1598_._320_._peg_._525 or 1598_._320_._peg_._520

39. ATP:IDP phosphotransferase, EC 2.7.4.6
   ATP + IDP <=> ADP + ITP  (cytosol)
   Genes: 1598_._320_._peg_._1925

40. ADPribose ribophosphohydrolase, EC 3.6.1.-, 3.6.1.13, 3.6.1.21
   H2O + ADPribose => AMP + 2 H+ + ribose-5-phosphate  (cytosol)
   Genes: 1598_._320_._peg_._1355 or 1598_._320_._peg_._58

41. ATP:deoxyadenosine 5'-phosphotransferase, EC 2.7.1.76
   ATP + Deoxyadenosine <=> ADP + H+ + dAMP  (cytosol)
   Genes: (1598_._320_._peg_._420 or 1598_._320_._peg_._616) and (1598_._320_._peg_._420 or 1598_._320_._peg_._616)

42. ATP:dAMP phosphotransferase, EC 2.7.4.11, 2.7.4.3
   ATP + H+ + dAMP <=> ADP + dADP  (cytosol)
   Genes: 1598_._320_._peg_._962

43. ATP:dADP phosphotransferase, EC 2.7.4.6
   ATP + dADP <=> ADP + dATP  (cytosol)
   Genes: 1598_._320_._peg_._1925

44. 2'-Deoxyadenosine 5'-diphosphate:oxidized-thioredoxin 2'-oxidoreductase, EC 1.17.4.1
   ADP + trdrd => H2O + dADP + trdox  (cytosol)
   Genes: 1598_._320_._peg_._1158 and 1598_._320_._peg_._694 and 1598_._320_._peg_._695

45. ATP:GTP 3'-diphosphotransferase, EC 2.7.6.5
   ATP + GTP <=> AMP + 2 H+ + Guanosine 5'-triphosphate,3'-diphosphate  (cytosol)
   Genes: 1598_._320_._peg_._1304 or 1598_._320_._peg_._2266

46. Urea amidohydrolase, EC 3.5.1.5
   H2O + 2 H+ + Urea => CO2 + 2 NH3  (cytosol)
   Genes: (1598_._320_._peg_._770 and 1598_._320_._peg_._771 and 1598_._320_._peg_._772) or (1598_._320_._peg_._774 and 1598_._320_._peg_._775)

47. ATP:adenosine 5'-phosphotransferase, EC 2.7.1.20, 2.7.1.74
   ATP + Adenosine <=> ADP + AMP + H+  (cytosol)
   Genes: 1598_._320_._peg_._2159

48. 2'-Deoxyguanosine 5'-diphosphate:oxidized-thioredoxin 2'-oxidoreductase, EC 1.17.4.1
   GDP + trdrd => H2O + dGDP + trdox  (cytosol)
   Genes: 1598_._320_._peg_._1158 and 1598_._320_._peg_._694 and 1598_._320_._peg_._695

49. ATP:carbamate phosphotransferase, EC 2.7.2.2
   ATP + CO2 + NH3 <=> ADP + 2 H+ + Carbamoylphosphate  (cytosol)
   Genes: 1598_._320_._peg_._2004

50. 5-Hydroxyisourate amidohydrolase, EC 3.5.2.17
   H2O + 5-Hydroxyisourate => H+ + 5-Hydroxy-2-oxo-4-ureido-2,5-dihydro-1H-imidazole-5-carboxylate  (cytosol)
   Genes: 1598_._320_._peg_._544

51. rxn04457
   5-Hydroxy-2-oxo-4-ureido-2,5-dihydro-1H-imidazole-5-carboxylate => CO2 + (R)-Allantoin  (cytosol)

52. 2'-Deoxyadenosine 5'-triphosphate:oxydized-thioredoxin 2'-oxidoreductase, EC 1.17.4.2
   ATP + trdrd => H2O + dATP + trdox  (cytosol)
   Genes: 1598_._320_._peg_._588